Path2Models BMID000000140959: genome-scale metabolic model of Francisella philomiragia subsp. philomiragia (strain ATCC 25017)
Generated automatically from KEGG and MetaCyc with the SuBliMinaL Toolbox for the Path2Models project (PMID 24180668). The file also holds 877 placeholder transport steps without genes, one for each metabolite, which are not listed.

The model has 843 reactions, 1696 metabolites and 451 genes. Metabolites by compartment: intracellular 832, extracellular 831, biomass 33.
The model assigns no subsystems; reactions are grouped by the KEGG pathway of their KEGG reaction, so a group may be only a fragment of its pathway. Arrows are two-way because the pipeline did not curate directions.

Subsystems (reactions, genes):
- Purine metabolism: 69, 48
- Pyrimidine metabolism: 62, 40
- Fatty acid biosynthesis: 44, 17
- Glycolysis / Gluconeogenesis: 40, 32
- Arginine and proline metabolism: 35, 21
- Pyruvate metabolism: 34, 35
- Amino sugar and nucleotide sugar metabolism: 34, 30
- Phenylalanine, tyrosine and tryptophan biosynthesis: 29, 23
- Glycine, serine and threonine metabolism: 26, 25
- Citrate cycle (TCA cycle): 25, 22
- Alanine, aspartate and glutamate metabolism: 25, 26
- Fatty acid degradation: 23, 7
- Valine, leucine and isoleucine biosynthesis: 23, 10
- Aminoacyl-tRNA biosynthesis: 23, 26
- Methane metabolism: 22, 23
- Carbon fixation pathways in prokaryotes: 22, 33
- Glycerophospholipid metabolism: 22, 18
- One carbon pool by folate: 21, 11
- Fatty acid elongation: 19, 5
- Cysteine and methionine metabolism: 19, 15
- Folate biosynthesis: 19, 6
- Carbon fixation in photosynthetic organisms: 18, 16
- Reactions with no subsystem: 18, 28
- Ubiquinone and other terpenoid-quinone biosynthesis: 18, 11
- Pantothenate and CoA biosynthesis: 18, 16
- Pentose phosphate pathway: 17, 12
- Biotin metabolism: 16, 14
- Starch and sucrose metabolism: 15, 15
- Nicotinate and nicotinamide metabolism: 14, 9
- Terpenoid backbone biosynthesis: 14, 10
- Peptidoglycan biosynthesis: 13, 9
- Fructose and mannose metabolism: 12, 8
- Valine, leucine and isoleucine degradation: 12, 8
- Butanoate metabolism: 12, 15
- Lysine biosynthesis: 12, 11
- Histidine metabolism: 12, 10
- Lipopolysaccharide biosynthesis: 12, 13
- Porphyrin and chlorophyll metabolism: 12, 11
- Galactose metabolism: 11, 12
- Glyoxylate and dicarboxylate metabolism: 11, 12
- Thiamine metabolism: 11, 8
- Glutathione metabolism: 10, 9
- Riboflavin metabolism: 10, 7
- Vitamin B6 metabolism: 9, 6
- Propanoate metabolism: 8, 10
- Biosynthesis of unsaturated fatty acids: 8, 11
- Tyrosine metabolism: 8, 8
- Lysine degradation: 7, 7
- Tryptophan metabolism: 7, 7
- D-Glutamine and D-glutamate metabolism: 7, 9
- Streptomycin biosynthesis: 7, 10
- Glycerolipid metabolism: 7, 7
- Nitrogen metabolism: 6, 8
- Phenylalanine metabolism: 6, 6
- Taurine and hypotaurine metabolism: 6, 8
- Lipoic acid metabolism: 6, 3
- Inositol phosphate metabolism: 5, 3
- Cyanoamino acid metabolism: 5, 8
- C5-Branched dibasic acid metabolism: 5, 8
- Selenocompound metabolism: 5, 3
- Chloroalkane and chloroalkene degradation: 5, 2
- beta-Alanine metabolism: 4, 4
- Polyketide sugar unit biosynthesis: 4, 4
- Pentose and glucuronate interconversions: 3, 3
- Sulfur metabolism: 3, 3
- Glucosinolate biosynthesis: 3, 1
- Tropane, piperidine and pyridine alkaloid biosynthesis: 3, 5
- Arachidonic acid metabolism: 3, 2
- alpha-Linolenic acid metabolism: 3, 1
- Polycyclic aromatic hydrocarbon degradation: 3, 1
- Nitrotoluene degradation: 3, 1
- Phenylpropanoid biosynthesis: 3, 1
- Ascorbate and aldarate metabolism: 2, 1
- Synthesis and degradation of ketone bodies: 2, 2
- Geraniol degradation: 2, 1
- Penicillin and cephalosporin biosynthesis: 2, 3
- Novobiocin biosynthesis: 2, 5
- Isoquinoline alkaloid biosynthesis: 2, 4
- D-Alanine metabolism: 2, 3
- Naphthalene degradation: 2, 1
- Benzoate degradation: 2, 2
- Primary bile acid biosynthesis: 2, 2
- Ether lipid metabolism: 2, 1
- Glycosphingolipid biosynthesis - ganglio series: 2, 1
- Retinol metabolism: 2, 1
- Glycosaminoglycan degradation: 2, 1
- Benzoxazinoid biosynthesis: 1, 1
- Butirosin and neomycin biosynthesis: 1, 4
- Biosynthesis of vancomycin group antibiotics: 1, 1
- Tetracycline biosynthesis: 1, 4
- Aflatoxin biosynthesis: 1, 4
- Zeatin biosynthesis: 1, 1
- Biosynthesis of ansamycins: 1, 1
- Limonene and pinene degradation: 1, 1
- Aminobenzoate degradation: 1, 2
- Phosphonate and phosphinate metabolism: 1, 1
- Ethylbenzene degradation: 1, 1
- Toluene degradation: 1, 1

Biomass reaction BIOMASS_REACTION: glycine + L-tyrosine zwitterion + L-aspartate(1-) + L-lysinium(1+) + L-threonine zwitterion + L-isoleucine zwitterion + L-leucine zwitterion + L-valine zwitterion + L-argininium(1+) + L-asparagine zwitterion + glutamate(1-) + L-glutamine zwitterion + L-proline + L-histidine zwitterion + L-alanine zwitterion + L-serine + L-cysteine zwitterion + L-methionine zwitterion + L-phenylalanine + L-tryptophan zwitterion + AMP + GMP(3-) + CMP + UMP(2-) + dAMP + dGMP(2-) + dCMP(2-) + dTMP + glycogen + ATP => ADP + phosphate + biomass